Sulfur metabolism in Enterococcus faecalis OG1X
Subsystem of AGORA2 Enterococcus faecalis OG1X, a genome-scale metabolic model of Enterococcus faecalis OG1X, version 2.01. It holds 6 reactions and 14 genes.

- S-Alkyl-L-cysteine S-oxide <=> 2-aminoacrylic acid + Alkyl sulfenate in the cytosol. S-Alkyl-L-cysteine S-oxide alkyl-sulfenate-lyase, encoded by OG1X_RS16165 or OG1X_RS03980 or WP_002413479.1.
- 2 Aryl thiol + Hydroperoxide <=> Water + alcohol + Oxidized thiol-containing reductant (R-S-S-R) in the cytosol. thiol-containing-reductant:hydroperoxide oxidoreductase, encoded by WP_002385154.1 or WP_002367212.1.
- Acetoacetate + Coenzyme M + Nicotinamide adenine dinucleotide phosphate <=> Carbon dioxide + Nicotinamide adenine dinucleotide phosphate - reduced + 2-(2-Oxopropylthio)ethanesulfonate in the cytosol. 2-mercaptoethanesulfonate,acetoacetate:NADP+ oxidoreductase, encoded by WP_002357780.1.
- Water + S-Methyl-3-phospho-1-thio-D-glycerate <=> proton + S-Methyl-1-thio-D-glycerate + hydrogenphosphate in the cytosol. S-Methyl-3-phospho-1-thio-D-glycerate phosphohydrolase, encoded by OG1X_RS16260.
- proton + Nicotinamide adenine dinucleotide phosphate - reduced + Oxidized thioredoxin <=> Nicotinamide adenine dinucleotide phosphate + Reduced thioredoxin in the cytosol. Thioredoxin reductase (EC 1.8.1.9), encoded by OG1X_RS04555 or OG1X_RS16175.
- 2 Reduced glutathione + thiosulfate(2-) <=> Oxidized glutathione + Hydrogen sulfide + Sulfite in the cytosol. Thiosulfate thiol sulfurtransferase, encoded by OG1X_RS03880 or OG1X_RS05155 or WP_002360007.1 or WP_002356959.1 or WP_002413695.1.